Nucleotide metabolism - Shewanella vesiculosa
KEGG pathway svm01232
Organism: Shewanella vesiculosa (Prokaryotes > Bacteria > other Gammaproteobacteria > Shewanella)
Projected from a reference pathway through KEGG orthologs, so not all of it need apply to this organism.
Only part of this genome's gene assignments is listed here.
Class: Pathway map

Deoxyribonucleotide biosynthesis, ADP/GDP/CDP/UDP => dATP/dGTP/dCTP/dUTP (module M00053, complete in this genome)
(1) ADP => dADP. dADP + Thioredoxin disulfide + H2O <=> Thioredoxin + ADP (R02017, EC 1.17.4.1). Catalysed by ribonucleoside-diphosphate reductase alpha chain: nrdA (KDH10_001102); ribonucleoside-diphosphate reductase beta chain: nrdB (KDH10_001103).
(2) dADP <=> dATP. ATP + dADP <=> ADP + dATP (R01137, EC 2.7.4.6). Catalysed by nucleoside-diphosphate kinase: ndk (KDH10_001374).
(3) New starting compound: GDP => dGDP. dGDP + Thioredoxin disulfide + H2O <=> GDP + Thioredoxin (R02019, EC 1.17.4.1). Catalysed by ribonucleoside-diphosphate reductase alpha chain: nrdA; ribonucleoside-diphosphate reductase beta chain: nrdB.
(4) dGDP <=> dGTP. ATP + dGDP <=> ADP + dGTP (R01857, EC 2.7.4.6). Catalysed by nucleoside-diphosphate kinase: ndk.
(5) New starting compound: CDP => dCDP. dCDP + Thioredoxin disulfide + H2O <=> Thioredoxin + CDP (R02024, EC 1.17.4.1). Catalysed by ribonucleoside-diphosphate reductase alpha chain: nrdA; ribonucleoside-diphosphate reductase beta chain: nrdB.
(6) dCDP <=> dCTP. ATP + dCDP <=> ADP + dCTP (R02326, EC 2.7.4.6). Catalysed by nucleoside-diphosphate kinase: ndk.
(7) New starting compound: UDP <=> dUDP. dUDP + Thioredoxin disulfide + H2O <=> Thioredoxin + UDP (R02018, EC 1.17.4.1). Catalysed by ribonucleoside-diphosphate reductase alpha chain: nrdA; ribonucleoside-diphosphate reductase beta chain: nrdB.
(8) dUDP <=> dUTP. ATP + dUDP <=> ADP + dUTP (R02331, EC 2.7.4.6). Catalysed by nucleoside-diphosphate kinase: ndk.

Pyrimidine deoxyribonucleotide biosynthesis, UDP => dTTP (module M00938, partly present)
(1) UDP <=> dUDP. Reaction R02018 (nrdA, nrdB), as in step 7 of module M00053.
(2) dUDP <=> dUTP. Reaction R02331 (ndk), as in step 8 of module M00053.
(3) dUTP => dUMP. dUTP + H2O <=> dUMP + Diphosphate (R02100, EC 3.6.1.23). Catalysed by dUTP diphosphatase: dut (KDH10_003319).
(4) dUMP => dTMP. Reaction R02101 or R06613.
(5) dTMP => dTDP. ATP + dTMP <=> ADP + dTDP (R02094, EC 2.7.4.9). Catalysed by dTMP kinase: KDH10_000698.
(6) dTDP <=> dTTP. ATP + dTDP <=> ADP + dTTP (R02093, EC 2.7.4.6). Catalysed by nucleoside-diphosphate kinase: ndk.

Guanine ribonucleotide biosynthesis, IMP => GDP,GTP (module M00050, partly present)
(1) IMP => Xanthosine 5'-phosphate. Reaction R01130.
(2) Xanthosine 5'-phosphate => GMP. ATP + Xanthosine 5'-phosphate + Ammonia <=> AMP + Diphosphate + GMP (R01230, EC 6.3.5.2). Catalysed by GMP synthase (glutamine-hydrolysing): guaA (KDH10_001781). Alternatively: ATP + Xanthosine 5'-phosphate + L-Glutamine + H2O <=> AMP + Diphosphate + GMP + L-Glutamate (R01231, EC 6.3.5.2). Catalysed by GMP synthase (glutamine-hydrolysing): guaA.
(3) GMP <=> GDP. ATP + GMP <=> ADP + GDP (R00332, EC 2.7.4.8). Catalysed by guanylate kinase: gmk (KDH10_002664).
(4) GDP <=> GTP. ATP + GDP <=> ADP + GTP (R00330, EC 2.7.4.6). Catalysed by nucleoside-diphosphate kinase: ndk.

Adenine ribonucleotide degradation, AMP => Urate (module M00958, partly present)
(1) AMP => IMP. Reaction R00181.
(2) IMP => Inosine. IMP + H2O <=> Inosine + Orthophosphate (R01126, EC 3.1.3.5, 3.1.3.-). Catalysed by 5'-nucleotidase: KDH10_001306; 5'/3'-nucleotidase: surE (KDH10_001919); 5'-nucleotidase / UDP-sugar diphosphatase: KDH10_000648; GMP/IMP 5'-nucleotidase: yrfG (KDH10_002935).
(3) From the substrate of step 1: AMP => Adenosine. AMP + H2O <=> Adenosine + Orthophosphate (R00183, EC 3.1.3.5). Catalysed by 5'-nucleotidase: KDH10_001306; 5'/3'-nucleotidase: surE; 5'-nucleotidase / UDP-sugar diphosphatase: KDH10_000648.
(4) Adenosine => Inosine. Adenosine + H2O <=> Inosine + Ammonia (R01560, EC 3.5.4.4). Catalysed by adenosine deaminase: add (KDH10_003007); purine-nucleoside/S-methyl-5'-thioadenosine phosphorylase / adenosine deaminase: pgeF (KDH10_003885).
(5) Inosine <=> Hypoxanthine. Inosine + Orthophosphate <=> Hypoxanthine + alpha-D-Ribose 1-phosphate (R01863, EC 2.4.2.1). Catalysed by purine-nucleoside phosphorylase: deoD (KDH10_001966); purine-nucleoside/S-methyl-5'-thioadenosine phosphorylase / adenosine deaminase: pgeF.
(6) Hypoxanthine => Xanthine. Reaction R01768 or R01769.
(7) Xanthine => Urate. Reaction R02103 or R02107.

Adenine ribonucleotide biosynthesis, IMP => ADP,ATP (module M00049, partly present)
(1) IMP => N6-(1,2-Dicarboxyethyl)-AMP. GTP + IMP + L-Aspartate <=> GDP + Orthophosphate + N6-(1,2-Dicarboxyethyl)-AMP (R01135, EC 6.3.4.4). Catalysed by adenylosuccinate synthase: KDH10_003688.
(2) N6-(1,2-Dicarboxyethyl)-AMP => AMP. Reaction R01083.
(3) AMP <=> ADP. ATP + AMP <=> 2 ADP (R00127, EC 2.7.4.3). Catalysed by adenylate kinase: adk (KDH10_001360).
(4) ADP <=> ATP. ATP + NDP <=> ADP + Nucleoside triphosphate (R00331, EC 2.7.4.6). Catalysed by nucleoside-diphosphate kinase: ndk.

Pyrimidine ribonucleotide biosynthesis, UMP => UDP/UTP,CDP/CTP (module M00052, partly present)
(1) UMP <=> UDP. ATP + UMP <=> ADP + UDP (R00158, EC 2.7.4.22). Catalysed by uridylate kinase: pyrH (KDH10_001646).
(2) UDP <=> UTP. ATP + UDP <=> ADP + UTP (R00156, EC 2.7.4.6). Catalysed by nucleoside-diphosphate kinase: ndk.
(3) UTP => CTP. Reaction R00571 or R00573.
(4) CTP <=> CDP. ATP + CDP <=> ADP + CTP (R00570, EC 2.7.4.6). Catalysed by nucleoside-diphosphate kinase: ndk.

Guanine ribonucleotide degradation, GMP => Urate (module M00959, partly present)
(1) GMP => Guanosine. GMP + H2O <=> Guanosine + Orthophosphate (R01227, EC 3.1.3.5, 3.1.3.-). Catalysed by 5'-nucleotidase: KDH10_001306; 5'/3'-nucleotidase: surE; 5'-nucleotidase / UDP-sugar diphosphatase: KDH10_000648; GMP/IMP 5'-nucleotidase: yrfG.
(2) Guanosine <=> Guanine. Guanosine + Orthophosphate <=> Guanine + alpha-D-Ribose 1-phosphate (R02147, EC 2.4.2.1). Catalysed by purine-nucleoside phosphorylase: deoD; purine-nucleoside/S-methyl-5'-thioadenosine phosphorylase / adenosine deaminase: pgeF.
(3) Guanine => Xanthine. Reaction R01676.
(4) Xanthine => Urate. Reaction R02103 or R02107.

Further reactions
  AMP => Adenine. AMP + H2O <=> Adenine + D-Ribose 5-phosphate (R00182, EC 3.2.2.4). Catalysed by pyrimidine/purine-5'-nucleotide nucleosidase: KDH10_000154.
  Adenine <=> AMP. AMP + Diphosphate <=> Adenine + 5-Phospho-alpha-D-ribose 1-diphosphate (R00190, EC 2.4.2.7). Catalysed by adenine phosphoribosyltransferase: apt (KDH10_001366).
  Hypoxanthine => IMP. IMP + Diphosphate <=> Hypoxanthine + 5-Phospho-alpha-D-ribose 1-diphosphate (R01132, EC 2.4.2.8). Catalysed by hypoxanthine phosphoribosyltransferase: hpt (KDH10_002413).
  dGMP => Deoxyguanosine. dGMP + H2O <=> Deoxyguanosine + Orthophosphate (R01968, EC 3.1.3.5, 3.1.3.89). Catalysed by 5'-nucleotidase: KDH10_001306; 5'/3'-nucleotidase: surE; 5'-deoxynucleotidase: yfbR (KDH10_000874); 5'-nucleotidase / UDP-sugar diphosphatase: KDH10_000648.
  Deoxyguanosine <=> Guanine. Deoxyguanosine + Orthophosphate <=> Guanine + 2-Deoxy-D-ribose 1-phosphate (R01969, EC 2.4.2.1). Catalysed by purine-nucleoside phosphorylase: deoD.
  Guanine => GMP. GMP + Diphosphate <=> Guanine + 5-Phospho-alpha-D-ribose 1-diphosphate (R01229, EC 2.4.2.8). Catalysed by hypoxanthine phosphoribosyltransferase: hpt.
  dGMP <=> dGDP. ATP + dGMP <=> ADP + dGDP (R02090, EC 2.7.4.8). Catalysed by guanylate kinase: gmk.
  CMP => Cytosine. CMP + H2O <=> Cytosine + D-Ribose 5-phosphate (R00510, EC 3.2.2.10). Catalysed by pyrimidine/purine-5'-nucleotide nucleosidase: KDH10_000154.
  Uracil => UMP. UMP + Diphosphate <=> Uracil + 5-Phospho-alpha-D-ribose 1-diphosphate (R00966, EC 2.4.2.9). Catalysed by uracil phosphoribosyltransferase: upp (KDH10_000482).
  UMP => Uridine. UMP + H2O <=> Uridine + Orthophosphate (R00963, EC 3.1.3.5, 3.1.3.-). Catalysed by 5'-nucleotidase: KDH10_001306; 5'/3'-nucleotidase: surE; pyrimidine 5'-nucleotidase: yjjG (KDH10_002659); 5'-nucleotidase / UDP-sugar diphosphatase: KDH10_000648.
  Uridine => UMP. ATP + Uridine <=> ADP + UMP (R00964, EC 2.7.1.48). Catalysed by uridine kinase: udk (KDH10_000694).
  UMP => Uracil. UMP + H2O <=> Uracil + D-Ribose 5-phosphate (R12955, EC 3.2.2.10). Catalysed by pyrimidine/purine-5'-nucleotide nucleosidase: KDH10_000154.
  Uridine => UMP. GTP + Uridine <=> GDP + UMP (R00968, EC 2.7.1.48). Catalysed by uridine kinase: udk.
  Uridine => Uracil. Uridine + H2O <=> Uracil + D-Ribose (R01080, EC 3.2.2.3, 3.2.2.8). Catalysed by pyrimidine-specific ribonucleoside hydrolase: rihA (KDH10_003109).
  Uridine <=> Uracil. Uridine + Orthophosphate <=> Uracil + alpha-D-Ribose 1-phosphate (R01876, EC 2.4.2.3). Catalysed by uridine phosphorylase: udp (KDH10_003645).
  CMP => Cytidine. CMP + H2O <=> Cytidine + Orthophosphate (R00511, EC 3.1.3.5, 3.1.3.-). Catalysed by 5'-nucleotidase: KDH10_001306; 5'/3'-nucleotidase: surE; pyrimidine 5'-nucleotidase: yjjG; 5'-nucleotidase / UDP-sugar diphosphatase: KDH10_000648.
  Cytidine => CMP. ATP + Cytidine <=> ADP + CMP (R00513, EC 2.7.1.48). Catalysed by uridine kinase: udk.
  CMP <=> CDP. ATP + CMP <=> ADP + CDP (R00512, EC 2.7.4.25). Catalysed by CMP/dCMP kinase: cmk (KDH10_001093).
  Cytidine => CMP. GTP + Cytidine <=> GDP + CMP (R00517, EC 2.7.1.48). Catalysed by uridine kinase: udk.
  Cytidine => Uridine. Cytidine + H2O <=> Uridine + Ammonia (R01878, EC 3.5.4.5). Catalysed by cytidine deaminase: cdd (KDH10_001279).
  Cytidine => Cytosine. Cytidine + H2O <=> Cytosine + D-Ribose (R02137, EC 3.2.2.8). Catalysed by pyrimidine-specific ribonucleoside hydrolase: rihA.
  dCMP => dUMP. dCMP + H2O <=> dUMP + Ammonia (R01663, EC 3.5.4.12). Catalysed by dCMP deaminase: KDH10_003575.
  dUMP => dUDP. ATP + dUMP <=> ADP + dUDP (R02098, EC 2.7.4.9). Catalysed by dTMP kinase: KDH10_000698.
  dUMP => Deoxyuridine. dUMP + H2O <=> Deoxyuridine + Orthophosphate (R02102, EC 3.1.3.5, 3.1.3.89, 3.1.3.-). Catalysed by 5'-nucleotidase: KDH10_001306; 5'/3'-nucleotidase: surE; 5'-deoxynucleotidase: yfbR; pyrimidine 5'-nucleotidase: yjjG; 5'-nucleotidase / UDP-sugar diphosphatase: KDH10_000648.
  dCMP => Deoxycytidine. dCMP + H2O <=> Deoxycytidine + Orthophosphate (R01664, EC 3.1.3.5, 3.1.3.89, 3.1.3.-). Catalysed by 5'-nucleotidase: KDH10_001306; 5'/3'-nucleotidase: surE; 5'-deoxynucleotidase: yfbR; pyrimidine 5'-nucleotidase: yjjG; 5'-nucleotidase / UDP-sugar diphosphatase: KDH10_000648.
  dCMP <=> dCDP. ATP + dCMP <=> ADP + dCDP (R01665, EC 2.7.4.25). Catalysed by CMP/dCMP kinase: cmk.
  Deoxycytidine => Deoxyuridine. Deoxycytidine + H2O <=> Deoxyuridine + Ammonia (R02485, EC 3.5.4.5). Catalysed by cytidine deaminase: cdd.
  dCTP => dUTP. dCTP + H2O <=> dUTP + Ammonia (R02325, EC 3.5.4.13). Catalysed by dCTP deaminase: dcd (KDH10_000695).
  dTMP => Thymidine. dTMP + H2O <=> Thymidine + Orthophosphate (R01569, EC 3.1.3.5, 3.1.3.89, 3.1.3.-). Catalysed by 5'-nucleotidase: KDH10_001306; 5'/3'-nucleotidase: surE; 5'-deoxynucleotidase: yfbR; pyrimidine 5'-nucleotidase: yjjG; 5'-nucleotidase / UDP-sugar diphosphatase: KDH10_000648.
  dTMP => Thymine. dTMP + H2O <=> Thymine + 2-Deoxy-D-ribose 1-phosphate (R12956, EC 3.2.2.10). Catalysed by pyrimidine/purine-5'-nucleotide nucleosidase: KDH10_000154.
  Thymidine <=> Thymine. Thymidine + Orthophosphate <=> Thymine + 2-Deoxy-D-ribose 1-phosphate (R01570, EC 2.4.2.4). Catalysed by thymidine phosphorylase: deoA (KDH10_001968).
  dTTP => dTMP. dTTP + H2O <=> dTMP + Diphosphate (R11323, EC 3.6.1.9, 3.6.1.-). Catalysed by nucleoside triphosphate diphosphatase: mazG (KDH10_001926); nucleoside triphosphate pyrophosphatase: maf (KDH10_003417).
  Adenosine <=> Adenine. Adenosine + Orthophosphate <=> Adenine + alpha-D-Ribose 1-phosphate (R01561, EC 2.4.2.1). Catalysed by purine-nucleoside phosphorylase: deoD; purine-nucleoside/S-methyl-5'-thioadenosine phosphorylase / adenosine deaminase: pgeF.
  Xanthine => Xanthosine 5'-phosphate. Xanthosine 5'-phosphate + Diphosphate <=> Xanthine + 5-Phospho-alpha-D-ribose 1-diphosphate (R02142, EC 2.4.2.8). Catalysed by hypoxanthine phosphoribosyltransferase: hpt.
  Xanthosine 5'-phosphate => Xanthosine. Xanthosine 5'-phosphate + H2O <=> Xanthosine + Orthophosphate (R02719, EC 3.1.3.5). Catalysed by 5'-nucleotidase: KDH10_001306; 5'/3'-nucleotidase: surE; 5'-nucleotidase / UDP-sugar diphosphatase: KDH10_000648.
  Xanthosine <=> Xanthine. Xanthosine + Orthophosphate <=> Xanthine + alpha-D-Ribose 1-phosphate (R02297, EC 2.4.2.1). Catalysed by purine-nucleoside phosphorylase: deoD.
  ATP => AMP. ATP + H2O <=> AMP + Diphosphate (R00087, EC 3.6.1.9). Catalysed by nucleoside triphosphate diphosphatase: mazG.
  ATP => dATP. ATP + Formate <=> dATP + CO2 + H2O (R11634, EC 1.1.98.6). Catalysed by ribonucleoside-triphosphate reductase (formate): nrdD (KDH10_001400).
  GTP => GMP. GTP + H2O <=> GMP + Diphosphate (R00426, EC 3.6.1.9). Catalysed by nucleoside triphosphate diphosphatase: mazG.
  GTP => dGTP. GTP + Formate <=> dGTP + CO2 + H2O (R11633, EC 1.1.98.6). Catalysed by ribonucleoside-triphosphate reductase (formate): nrdD.
  UTP => UMP. UTP + H2O <=> UMP + Diphosphate (R00662, EC 3.6.1.9, 3.6.1.-). Catalysed by nucleoside triphosphate diphosphatase: mazG; nucleoside triphosphate pyrophosphatase: maf.
  UTP => dUTP. UTP + Formate <=> dUTP + CO2 + H2O (R11635, EC 1.1.98.6). Catalysed by ribonucleoside-triphosphate reductase (formate): nrdD.
  CTP => CMP. CTP + H2O <=> CMP + Diphosphate (R00515, EC 3.6.1.9, 3.6.1.-). Catalysed by nucleoside triphosphate diphosphatase: mazG; nucleoside triphosphate pyrophosphatase: maf.
  CTP => dCTP. CTP + Formate <=> dCTP + CO2 + H2O (R11636, EC 1.1.98.6). Catalysed by ribonucleoside-triphosphate reductase (formate): nrdD.
  XTP => Xanthosine 5'-phosphate. XTP + H2O <=> Xanthosine 5'-phosphate + Diphosphate (R02720, EC 3.6.1.66). Catalysed by XTP/dITP diphosphohydrolase: rdgB (KDH10_000063).
  dIDP <=> dITP. ATP + dIDP <=> ADP + dITP (R03530, EC 2.7.4.6). Catalysed by nucleoside-diphosphate kinase: ndk.
  dITP => 2'-Deoxyinosine 5'-phosphate. dITP + H2O <=> 2'-Deoxyinosine 5'-phosphate + Diphosphate (R03531, EC 3.6.1.66). Catalysed by XTP/dITP diphosphohydrolase: rdgB.
  2'-Deoxyinosine 5'-phosphate => Deoxyinosine. 2'-Deoxyinosine 5'-phosphate + H2O <=> Deoxyinosine + Orthophosphate (R12958, EC 3.1.3.5, 3.1.3.89). Catalysed by 5'-nucleotidase: KDH10_001306; 5'/3'-nucleotidase: surE; 5'-deoxynucleotidase: yfbR; 5'-nucleotidase / UDP-sugar diphosphatase: KDH10_000648.
  Deoxyinosine <=> Hypoxanthine. Deoxyinosine + Orthophosphate <=> Hypoxanthine + 2-Deoxy-D-ribose 1-phosphate (R02748, EC 2.4.2.1). Catalysed by purine-nucleoside phosphorylase: deoD.
  XTP => XDP. XTP + H2O <=> XDP + Orthophosphate (R12589, EC 3.6.1.73). Catalysed by inosine/xanthosine triphosphatase: yjjX (KDH10_002324).
  ITP => IDP. ITP + H2O <=> IDP + Orthophosphate (R00719, EC 3.6.1.73). Catalysed by inosine/xanthosine triphosphatase: yjjX.
  IDP <=> ITP. ATP + IDP <=> ADP + ITP (R00722, EC 2.7.4.6). Catalysed by nucleoside-diphosphate kinase: ndk.
  dAMP <=> dADP. ATP + dAMP <=> ADP + dADP (R01547, EC 2.7.4.3). Catalysed by adenylate kinase: adk.
  dAMP => Deoxyadenosine. dAMP + H2O <=> Deoxyadenosine + Orthophosphate (R02088, EC 3.1.3.5, 3.1.3.89). Catalysed by 5'-nucleotidase: KDH10_001306; 5'/3'-nucleotidase: surE; 5'-deoxynucleotidase: yfbR; 5'-nucleotidase / UDP-sugar diphosphatase: KDH10_000648.
  Deoxyadenosine => Deoxyinosine. Deoxyadenosine + H2O <=> Deoxyinosine + Ammonia (R02556, EC 3.5.4.4). Catalysed by adenosine deaminase: add.
  Deoxyadenosine <=> Adenine. Deoxyadenosine + Orthophosphate <=> Adenine + 2-Deoxy-D-ribose 1-phosphate (R02557, EC 2.4.2.1). Catalysed by purine-nucleoside phosphorylase: deoD.

Modules complete in this genome
  Deoxyribonucleotide biosynthesis, ADP/GDP/CDP/UDP => dATP/dGTP/dCTP/dUTP (M00053)
